NAD metabolism in Enterococcus faecium E1636
Subsystem of AGORA2 Enterococcus faecium E1636, a genome-scale metabolic model of Enterococcus faecium E1636, version 2.01. It holds 12 reactions and 15 genes.

reaction | equation | compartment | EC | gene rule | PMID
NAD Kinase | ATP + NAD+ => ADP + H+ + NADP+ | cytosol | 2.7.1.23 | E6A31_RS11660 or EFME1636_RS14325 | -
NAD kinase (dTTP) | dTTP + NAD+ => dTDP + H+ + NADP+ | cytosol | 2.7.1.23 | EFME1636_RS14325 or E6A31_RS11660 | -
nicotinamide-nucleotide adenylyltransferase | ATP + H+ + NMN => NAD+ + Diphosphate | cytosol | 2.7.7.1, 2.7.7.18 | WP_002299481.1 or EFME1636_RS09085 | -
NMN phosphatase | ADP + H+ + NMN => ATP + N-Ribosylnicotinamide | cytosol | 3.1.3.2 | EFME1636_RS04270 | -
Purine-Nucleoside Phosphorylase | phosphate + N-Ribosylnicotinamide <=> H+ + Nicotinamide + alpha-D-Ribose 1-phosphate | cytosol | 2.4.2.-, 2.4.2.1 | (EFME1636_RS10895 or EFME1636_RS10900) or (E6A31_RS00285 or deoD) | -
nicotinamidase | H2O + Nicotinamide => Nicotinate + Ammonium | cytosol | 3.5.1.19 | EFME1636_RS12445 | -
NAPRTase | H+ + Nicotinate + 5-Phospho-alpha-D-ribose 1-diphosphate => Nicotinate D-ribonucleotide + Diphosphate | cytosol | 2.4.2.11 | WP_002297685.1 or EFME1636_RS05815 | -
Nicotinate-Nucleotide Adenylyltransferase | ATP + H+ + Nicotinate D-ribonucleotide => Deamino-NAD+ + Diphosphate | cytosol | 2.7.7.1, 2.7.7.18 | 544875.4.1037.peg | -
NAD synthase (nh3) | ATP + Deamino-NAD+ + Ammonium => AMP + H+ + NAD+ + Diphosphate | cytosol | 6.3.1.5, 6.3.5.1 | 544875.4.365.peg | -
NAD Synthase (Glutamine-Hydrolysing) | ATP + Deamino-NAD+ + L-glutamine + H2O => AMP + L-glutamate + H+ + NAD+ + Diphosphate | cytosol | 6.3.5.1 | purS | -
Nicotinate-nucleotide dimethylbenzimidazole phosphoribosyltransferase | 5,6-Dimethylbenzimidazole + Nicotinate D-ribonucleotide => N1-(5-Phospho-alpha-D-ribosyl)-5,6-dimethylbenzimidazole + H+ + Nicotinate | cytosol | 2.4.2.21 | - | -
nucleotide phosphatase | H+ + Nicotinate + alpha-D-Ribose 1-phosphate <=> Nicotinate D-ribonucleoside + phosphate | cytosol | 2.4.2.1 | (EFME1636_RS10900 or EFME1636_RS10895) or (deoD or E6A31_RS00285) | -